iHol (Cecilio8422/iHol_GSMM): L-lysine biosynthesis IV
Organism: an organism or community that the file does not name
6 reactions and 5 genes.

1. RXN3O-127, EC 1.5.1.10
   2-aminoadipate-6-semialdehyde + L-glutamate + NADPH + 6 H+ → NADP+ + saccharopine + H2O  (cytosol)
   Genes: Rhimi1_1_246391

2. 1.5.1.7-RXN
   NAD+ + saccharopine + H2O → 2-oxoglutarate + L-lysine + NADH + 5 H+  (cytosol)
   Genes: Rhimi1_1_32803

3. HOMOCITRATE-SYNTHASE-RXN, EC 2.3.3.14
   2-oxoglutarate + acetyl-CoA + H2O → CoA + (R)-homocitrate + H+  (cytosol)
   Genes: Rhimi1_1_203186

4. RXN3O-1983, EC 4.2.1.114
   (R)-homocitrate → cis-homoaconitate + H2O  (cytosol)
   Genes: Rhimi1_1_265458

5. HOMOACONITATE-HYDRATASE-RXN, EC 4.2.1.36
   cis-homoaconitate + H2O → homoisocitrate  (cytosol)
   Genes: Rhimi1_1_265458

6. 1.1.1.87-RXN
   homoisocitrate + NAD+ → 2-oxoadipate + CO2 + NADH  (cytosol)
   Genes: Rhimi1_1_204825